Organism: Homo sapiens
Category: Metabolite Pathway / Metabolic

Description
A triglyceride (TG, triacylglycerol, TAG, or triacylglyceride) is an ester derived from glycerol and three fatty acids. Triglycerides are the main constituents of body fat in humans and other animals, as well as vegetable fat. They are also present in the blood to enable the bidirectional transference of adipose fat and blood glucose from the liver, and are a major component of human skin oils. (Wikipedia) De novo biosynthesis of triglycerides is also known as the phosphatidic acid pathway, and it is mainly associated with the liver and adipose tissue. All membrane-localized enzymes are coloured dark green in the image. First, dihydroxyacetone phosphate (or glycerone phosphate) from glycolysis is used by the cytosolic enzyme glycerol-3-phosphate dehydrogenase [NAD(+)] to synthesize sn-glycerol 3-phosphate. Second, the mitochondrial outer membrane enzyme glycerol-3-phosphate acyltransferase esterifies an acyl-group to the sn-1 position of sn-glycerol 3-phosphate to form 1-acyl-sn-glycerol 3-phosphate (lysophosphatidic acid or LPA). The next three steps are localized to the endoplasmic reticulum membrane. The enzyme 1-acyl-sn-glycerol-3-phosphate acyltransferase converts LPA into phosphatidic acid (1,2-diacyl-sn-glycerol 3-phosphate) by esterifying an acyl-group to the sn-2 position of the glycerol backbone. Next, magnesium-dependent phosphatidate phosphatase catalyzes the conversion of phosphatidic acid into diacylglycerol. Last, the enzyme diacylglycerol O-acyltransferase synthesizes triacylglycerol from diacylglycerol and a fatty acyl-CoA.

Steps
1. NADH + Dihydroxyacetone phosphate + Hydrogen Ion => NAD + Glycerol 3-phosphate; catalysed by Glycerol-3-phosphate dehydrogenase [NAD(+)], cytoplasmic (GPD1)
2. Isotetracosanoyl-CoA + Glycerol 3-phosphate => Coenzyme A + LPA(i-24:0/0:0); catalysed by Glycerol-3-phosphate acyltransferase 1, mitochondrial (GPAM)
3. Pentadecanoyl-CoA + LPA(i-24:0/0:0) => Coenzyme A + PA(i-24:0/15:0); catalysed by 1-acyl-sn-glycerol-3-phosphate acyltransferase alpha (AGPAT1)
4. Water + PA(i-24:0/15:0) => DG(i-24:0/15:0/0:0) + Phosphate; catalysed by Phosphatidate phosphatase LPIN1 (LPIN1)
5. Tetradecanoyl-CoA + DG(i-24:0/15:0/0:0) => Coenzyme A + TG(i-24:0/15:0/14:0); catalysed by Diacylglycerol O-acyltransferase 1 (DGAT1)

Linked pathways
Glycolysis via Dihydroxyacetone phosphate

Proteins
Glycerol-3-phosphate acyltransferase 1, mitochondrial (GPAM, Q9HCL2); Glycerol-3-phosphate dehydrogenase [NAD(+)], cytoplasmic (GPD1, P21695); 1-acyl-sn-glycerol-3-phosphate acyltransferase alpha (AGPAT1, Q99943); Diacylglycerol O-acyltransferase 1 (DGAT1, O75907); Phosphatidate phosphatase LPIN1 (LPIN1, Q14693)

Metabolites
Coenzyme A; DG(i-24:0/15:0/0:0); Dihydroxyacetone phosphate; Glycerol 3-phosphate; Hydrogen Ion; Isotetracosanoyl-CoA; LPA(i-24:0/0:0); NAD; NADH; PA(i-24:0/15:0); Pentadecanoyl-CoA; Phosphate; TG(i-24:0/15:0/14:0); Tetradecanoyl-CoA; Water

References
PMID 18238778, PMID 21873652, PMID 16214399, PMID 8944226, PMID 24549054, PMID 7772607, PMID 14702039, PMID 17974005

Pathway: De Novo Triacylglycerol Biosynthesis TG(i-24:0/15:0/14:0) (SMP0042569, PW043473)